Murein Biosynthesis in an organism or community that the file does not name
Subsystem of SRR9220428.asm1 (Gibbons-Lab/2021_microbiome_course_data), a genome-scale metabolic model of an organism or community that the file does not name. It holds 15 reactions and 19 genes.
The model file names no subsystems; reactions are grouped by the subsystem or pathway that their identifiers have in BiGG, VMH, KEGG or MetaCyc, so a group may be only a fragment of its pathway.

reaction | equation | compartment | EC | gene rule | PMID
MPTG: Murein polymerizing transglycosylase | 2 Undecaprenyl-diphospho-N-acetylmuramoyl-(N-acetylglucosamine)-L-ala-D-glu-meso-2,6-diaminopimeloyl-D-ala-D-ala [cytosol] → 2 H+ [cytosol] + Two linked disacharide pentapeptide murein units (uncrosslinked, middle of chain) [periplasm] + 2 Undecaprenyl diphosphate [cytosol] | several | - | k141_125_10 or k141_56_55 or k141_68_93 or k141_99_242 or (k141_125_10 and k141_29_83) or (k141_29_83 and k141_68_93) or (k141_29_83 and k141_99_242) or (k141_125_10 and k141_29_83 and k141_56_50) or (k141_162_235 and k141_29_83 and k141_56_50) or (k141_29_83 and k141_56_50 and k141_68_93) or (k141_29_83 and k141_56_50 and k141_99_242) | -
MCTP1App: Murein crosslinking transpeptidase 1A:(A2pm->D-ala) (periplasm) | Two linked disacharide pentapeptide murein units (uncrosslinked, middle of chain) → D-Alanine + Two disacharide linked murein units, pentapeptide crosslinked tetrapeptide (A2pm->D-ala) (middle of chain) | periplasm | - | k141_125_10 or k141_176_77 or k141_56_55 or k141_68_93 or (k141_125_10 and k141_176_77 and k141_56_55) or (k141_176_77 and k141_56_55 and k141_68_93) | -
MDDCP1pp: Murein D,D-carboxypeptidase (murein5px4p) (periplasm) | H2O + Two disacharide linked murein units, pentapeptide crosslinked tetrapeptide (A2pm->D-ala) (middle of chain) → D-Alanine + Two disacharide linked murein units, tetrapeptide corsslinked tetrapeptide (A2pm->D-ala) (middle of chain) | periplasm | 3.4.16.4 | k141_145_19 or k141_162_209 or k141_176_74 or k141_48_110 or k141_81_136 or k141_99_156 | -
MLDCP1App: Murein L,D-carboxypeptidase (murein5px4p) (periplasm) | H2O + Two disacharide linked murein units, pentapeptide crosslinked tetrapeptide (A2pm->D-ala) (middle of chain) → D-Alanyl-D-alanine + Two disacharide linked murein units, tripeptide crosslinked tetrapeptide (A2pm->D-ala) (middle of chain) | periplasm | 3.4.17.13 | k141_29_40 or k141_48_81 or k141_81_161 or k141_81_9 or k141_94_38 | -
MCTP1Bpp: Murein crosslinking transpeptidase 1B:(A2pm->A2pm) (periplasm) | Two linked disacharide pentapeptide murein units (uncrosslinked, middle of chain) → D-Alanyl-D-alanine + Two disacharide linked murein units, pentapeptide corsslinked tripeptide (A2pm->A2pm) (middle of chain) | periplasm | - | k141_125_10 or k141_176_77 or k141_68_93 or k141_81_9 or k141_94_38 | -
MLDCP3App: Murein L,D-carboxypeptidase (murein5px3p) (periplasm) | H2O + Two disacharide linked murein units, pentapeptide corsslinked tripeptide (A2pm->A2pm) (middle of chain) → D-Alanyl-D-alanine + Two disacharide linked murein units, tripeptide crosslinked tripeptide (A2pm->A2pm) (middle of chain) | periplasm | 3.4.17.13 | k141_29_40 or k141_48_81 or k141_81_161 or k141_81_9 or k141_94_38 | -
MDDCP3pp: Murein D,D-carboxypeptidase (murein5p5p) (periplasm) | H2O + Two linked disacharide pentapeptide murein units (uncrosslinked, middle of chain) → D-Alanine + Two linked disacharide pentapeptide and tetrapeptide murein units (uncrosslinked, middle of chain) | periplasm | 3.4.16.4 | k141_145_19 or k141_162_209 or k141_176_74 or k141_48_110 or k141_81_136 or k141_99_156 | -
MDDCP4pp: Murein D,D-carboxypeptidase (murein5p4p) (periplasm) | H2O + Two linked disacharide pentapeptide and tetrapeptide murein units (uncrosslinked, middle of chain) → D-Alanine + Two linked disacharide tetrapeptide murein units (uncrosslinked, middle of chain) | periplasm | 3.4.16.4 | k141_145_19 or k141_162_209 or k141_176_74 or k141_48_110 or k141_81_136 or k141_99_156 | -
MLDCP1Bpp: Murein L,D-carboxypeptidase (murein4p4p) (periplasm) | H2O + Two linked disacharide tetrapeptide murein units (uncrosslinked, middle of chain) → D-Alanine + Two linked disacharide tetrapeptide and tripeptide murein units (uncrosslinked, middle of chain) | periplasm | 3.4.17.13 | k141_29_40 or k141_48_81 or k141_81_161 or k141_81_9 or k141_94_38 | -
MLDCP2Bpp: Murein L,D-carboxypeptidase (murein4p3p) (periplasm) | H2O + Two linked disacharide tetrapeptide and tripeptide murein units (uncrosslinked, middle of chain) → D-Alanine + Two linked disacharide tripeptide murein units (uncrosslinked, middle of chain) | periplasm | 3.4.17.13 | k141_29_40 or k141_48_81 or k141_81_161 or k141_81_9 or k141_94_38 | -
MLDCP2App: Murein L,D-carboxypeptidase (murein5p5p) (periplasm) | H2O + Two linked disacharide pentapeptide murein units (uncrosslinked, middle of chain) → D-Alanyl-D-alanine + Two linked disacharide pentapeptide and tripeptide murein units (uncrosslinked, middle of chain) | periplasm | 3.4.17.13 | k141_29_40 or k141_48_81 or k141_81_161 or k141_81_9 or k141_94_38 | -
MDDCP5pp: Murein D,D-carboxypeptidase (murein5p3p) (periplasm) | H2O + Two linked disacharide pentapeptide and tripeptide murein units (uncrosslinked, middle of chain) → D-Alanine + Two linked disacharide tetrapeptide and tripeptide murein units (uncrosslinked, middle of chain) | periplasm | 3.4.16.4 | k141_145_19 or k141_162_209 or k141_176_74 or k141_48_110 or k141_81_136 or k141_99_156 | -
MPTG2: Murein polymerizing transglycosylase 2 (three linked units) | Two linked disacharide pentapeptide murein units (uncrosslinked, middle of chain) [periplasm] + Undecaprenyl-diphospho-N-acetylmuramoyl-(N-acetylglucosamine)-L-ala-D-glu-meso-2,6-diaminopimeloyl-D-ala-D-ala [cytosol] → H+ [cytosol] + Three linked disacharide pentapeptide murein units (uncrosslinked, middle of chain) [periplasm] + Undecaprenyl diphosphate [cytosol] | several | - | k141_125_10 or k141_68_93 or k141_99_242 or (k141_125_10 and k141_29_83) or (k141_29_83 and k141_68_93) or (k141_29_83 and k141_99_242) or (k141_125_10 and k141_29_83 and k141_56_50) or (k141_162_235 and k141_29_83 and k141_56_50) or (k141_29_83 and k141_56_50 and k141_68_93) or (k141_29_83 and k141_56_50 and k141_99_242) | -
MCTP2App: Murein crosslinking transpeptidase 1A:(A2pm->D-ala) (periplasm) | Three linked disacharide pentapeptide murein units (uncrosslinked, middle of chain) → 2 D-Alanine + Three disacharide linked murein units (pentapeptide crosslinked tetrapeptide (A2pm->D-ala) tetrapeptide corsslinked tetrapeptide (A2pm->D-ala)) (middle of chain) | periplasm | - | k141_125_10 or k141_176_77 or k141_56_55 or k141_68_93 or (k141_125_10 and k141_176_77 and k141_56_55) or (k141_176_77 and k141_56_55 and k141_68_93) | -
MDDCP2pp: Murein D,D-carboxypeptidase (murein5px4px4p) (periplasm) | H2O + Three disacharide linked murein units (pentapeptide crosslinked tetrapeptide (A2pm->D-ala) tetrapeptide corsslinked tetrapeptide (A2pm->D-ala)) (middle of chain) → D-Alanine + Three disacharide linked murein units (tetrapeptide crosslinked tetrapeptide (A2pm->D-ala) & tetrapeptide corsslinked tetrapeptide (A2pm->D-ala)) (middle of chain) | periplasm | 3.4.16.4 | k141_145_19 or k141_162_209 or k141_176_74 or k141_48_110 or k141_81_136 or k141_99_156 | -

Genes: k141_125_10, k141_176_77, k141_56_55, k141_68_93, k141_81_9, k141_94_38, k141_145_19, k141_162_209, k141_176_74, k141_48_110, k141_81_136, k141_99_156, k141_29_40, k141_48_81, k141_81_161, k141_99_242, k141_29_83, k141_56_50, k141_162_235